One subsystem of Listeria_monocytogenes_SLCC_2540 (opencobra/cobratoolbox), a genome-scale metabolic model of Listeria monocytogenes: 19 reactions and 20 genes.

- L-2-amino-3-oxobutanoic acid + H+ -> ammonioacetone + CO2 in the cytosol. L-2-amino-3-oxobutanoate decarboxylation (spontaneous) (EC 1.1.1.381), no gene assigned.
- L-aspartate(1-) + ATP -> 4-Phospho-L-aspartate + ADP in the cytosol. aspartate kinase, irreversible, encoded by 879089.6.peg.1220 or 879089.6.peg.1516 or 879089.6.peg.2409.
- L-Aspartate 4-semialdehyde + NADP+ + phosphate <-> 4-Phospho-L-aspartate + H+ + NADPH in the cytosol. aspartate-semialdehyde dehydrogenase (EC 1.2.1.11), encoded by 879089.6.peg.1517.
- H+ + 3-hydroxypyruvate + NADH <-> D-glycerate + NAD+ in the cytosol. glycerate dehydrogenase, encoded by 879089.6.peg.88.
- H+ + 3-hydroxypyruvate + NADPH <-> D-glycerate + NADP+ in the cytosol. Glycerate dehydrogenase (NADP), encoded by 879089.6.peg.88.
- L-homoserine + NAD+ <-> L-Aspartate 4-semialdehyde + H+ + NADH in the cytosol. homoserine dehydrogenase (NADH), encoded by 879089.6.peg.2585.
- L-homoserine + NADP+ <-> L-Aspartate 4-semialdehyde + H+ + NADPH in the cytosol. homoserine dehydrogenase (NADPH) (EC 1.1.1.3), encoded by 879089.6.peg.2585.
- ATP + L-homoserine -> ADP + H+ + O-phosphonato-L-homoserine(2-) in the cytosol. homoserine kinase (EC 2.7.1.39), encoded by 879089.6.peg.195 or 879089.6.peg.2583.
- H2O + O-phosphonato-L-homoserine(2-) -> phosphate + L-threonine in the cytosol. Threonine Synthase (EC 4.2.3.1), encoded by 879089.6.peg.2584.
- L-threonine -> acetaldehyde + Glycine in the cytosol. Threonine aldolase, encoded by 879089.6.peg.320.
- Glycine + H+ + Lipoylprotein -> S-Aminomethyldihydrolipoylprotein + CO2 in the cytosol. glycine-cleavage complex (EC 1.4.4.2), encoded by 879089.6.peg.1399 or 879089.6.peg.1400.
- S-Aminomethyldihydrolipoylprotein + 5,6,7,8-Tetrahydrofolate -> Dihydrolipolprotein + 5,10-Methylenetetrahydrofolate + Ammonium in the cytosol. glycine cleavage complex (EC 2.1.2.10), encoded by 879089.6.peg.2460 and 879089.6.peg.1398.
- Dihydrolipolprotein + NAD+ -> H+ + Lipoylprotein + NADH in the cytosol. glycine-cleavage complex (EC 1.8.1.4), encoded by (879089.6.peg.2460 and 879089.6.peg.1399 and 879089.6.peg.1400) or (879089.6.peg.2460).
- L-serine + 5,6,7,8-Tetrahydrofolate <-> Glycine + H2O + 5,10-Methylenetetrahydrofolate in the cytosol. Glycine Hydroxymethyltransferase, Reversible (EC 2.1.2.1), encoded by 879089.6.peg.2577.
- L-threonine -> 2-Oxobutanoate + Ammonium in the cytosol. L-Threonine Deaminase (EC 4.3.1.19), encoded by 879089.6.peg.2066.
- 3-Phospho-D-glycerate + NAD+ <-> 3-phosphonatooxypyruvate(3-) + H+ + NADH in the cytosol. 3-Phospho-D-glycerateNAD+ 2-oxidoreductase, encoded by 879089.6.peg.1767 or 879089.6.peg.2876.
- 3-phosphonatooxypyruvate(3-) + L-glutamate(1-) -> 2-Oxoglutarate + O-Phospho-L-serine in the cytosol. Phosphoserine Transaminase (EC 2.6.1.52), encoded by 879089.6.peg.2877.
- H2O + O-Phospho-L-serine -> phosphate + L-serine in the cytosol. Phosphoserine Phosphatase (L-Serine) (EC 3.1.3.3), encoded by 879089.6.peg.895.
- H2O + D-O-Phosphoserine -> phosphate + D-serine in the cytosol. phosphoserine phosphatase (d_Serine) (EC 3.1.3.3), encoded by 879089.6.peg.895.

Subsystem: Glycine, serine, alanine, and threonine metabolism